Transport [c, vm] in Saccharomyces cerevisiae S288C
Subsystem of Model Exported from COBRA Toolbox (hongzhonglu/yeast_GEM_multi_omics_analysis), a genome-scale metabolic model of Saccharomyces cerevisiae S288C. It holds 14 reactions and 1 gene.

1. H2O transport, cytoplasm-vacuolar membrane (r_3648)
   H2O (s_0803) <=> H2O (s_2976)  (cytoplasm)

2. phosphate transport, cytoplasm-vacuolar membrane (r_3649)
   phosphate (s_1322) <=> phosphate (s_2977)  (cytoplasm)
   Genes: PHO91

3. H+ transport, cytoplasm-vacuolar membrane (r_3650)
   H+ (s_0794) <=> H+ (s_3164)  (cytoplasm)

4. ATP transport, cytoplasm-vacuolar membrane (r_3651)
   ATP (s_0434) <=> ATP (s_3341)  (cytoplasm)

5. ADP transport, cytoplasm-vacuolar membrane (r_3652)
   ADP (s_0394) <=> ADP (s_3342)  (cytoplasm)

6. carbon dioxide transport, cytoplasm-vacuolar membrane (r_3653)
   carbon dioxide (s_0456) <=> carbon dioxide (s_3165)  (cytoplasm)

7. 1-phosphatidyl-1D-myo-inositol 3,5-bisphosphate (1-16:0, 2-16:1) transport, vacuolar membrane-cytoplasm (r_3654)
   1-phosphatidyl-1D-myo-inositol 3,5-bisphosphate (1-16:0, 2-16:1) (s_3416) <=> 1-phosphatidyl-1D-myo-inositol 3,5-bisphosphate (1-16:0, 2-16:1) (s_3600)  (cytoplasm)

8. 1-phosphatidyl-1D-myo-inositol 3,5-bisphosphate (1-16:1, 2-16:1) transport, vacuolar membrane-cytoplasm (r_3655)
   1-phosphatidyl-1D-myo-inositol 3,5-bisphosphate (1-16:1, 2-16:1) (s_3417) <=> 1-phosphatidyl-1D-myo-inositol 3,5-bisphosphate (1-16:1, 2-16:1) (s_3601)  (cytoplasm)

9. 1-phosphatidyl-1D-myo-inositol 3,5-bisphosphate (1-18:0, 2-16:1) transport, vacuolar membrane-cytoplasm (r_3656)
   1-phosphatidyl-1D-myo-inositol 3,5-bisphosphate (1-18:0, 2-16:1) (s_3418) <=> 1-phosphatidyl-1D-myo-inositol 3,5-bisphosphate (1-18:0, 2-16:1) (s_3602)  (cytoplasm)

10. 1-phosphatidyl-1D-myo-inositol 3,5-bisphosphate (1-18:1, 2-16:1) transport, vacuolar membrane-cytoplasm (r_3657)
   1-phosphatidyl-1D-myo-inositol 3,5-bisphosphate (1-18:1, 2-16:1) (s_3419) <=> 1-phosphatidyl-1D-myo-inositol 3,5-bisphosphate (1-18:1, 2-16:1) (s_3603)  (cytoplasm)

11. 1-phosphatidyl-1D-myo-inositol 3,5-bisphosphate (1-16:0, 2-18:1) transport, vacuolar membrane-cytoplasm (r_3658)
   1-phosphatidyl-1D-myo-inositol 3,5-bisphosphate (1-16:0, 2-18:1) (s_3420) <=> 1-phosphatidyl-1D-myo-inositol 3,5-bisphosphate (1-16:0, 2-18:1) (s_3604)  (cytoplasm)

12. 1-phosphatidyl-1D-myo-inositol 3,5-bisphosphate (1-16:1, 2-18:1) transport, vacuolar membrane-cytoplasm (r_3659)
   1-phosphatidyl-1D-myo-inositol 3,5-bisphosphate (1-16:1, 2-18:1) (s_3421) <=> 1-phosphatidyl-1D-myo-inositol 3,5-bisphosphate (1-16:1, 2-18:1) (s_3605)  (cytoplasm)

13. 1-phosphatidyl-1D-myo-inositol 3,5-bisphosphate (1-18:0, 2-18:1) transport, vacuolar membrane-cytoplasm (r_3660)
   1-phosphatidyl-1D-myo-inositol 3,5-bisphosphate (1-18:0, 2-18:1) (s_3422) <=> 1-phosphatidyl-1D-myo-inositol 3,5-bisphosphate (1-18:0, 2-18:1) (s_3606)  (cytoplasm)

14. 1-phosphatidyl-1D-myo-inositol 3,5-bisphosphate (1-18:1, 2-18:1) transport, vacuolar membrane-cytoplasm (r_3661)
   1-phosphatidyl-1D-myo-inositol 3,5-bisphosphate (1-18:1, 2-18:1) (s_3423) <=> 1-phosphatidyl-1D-myo-inositol 3,5-bisphosphate (1-18:1, 2-18:1) (s_3607)  (cytoplasm)